dTDP-D-desosamine biosynthesis in an organism or community that the file does not name
Subsystem of C_symbiosum (DriesClose/Validation-PaRMMoSaHN), a genome-scale metabolic model of an organism or community that the file does not name. It holds 5 reactions and 5 genes.

reaction | equation | compartment | EC | gene rule | PMID
rxn01675_c0: dTTP:alpha-D-glucose-1-phosphate thymidylyltransferase | Glucose-1-phosphate + TTP <=> PPi + dTDPglucose | cytosol | 2.7.7.24 | NOEMGP_04110 or NOEMGP_10780 | -
rxn01997_c0: dTDPglucose 4,6-hydro-lyase | dTDPglucose => H2O + dTDP-4-oxo-6-deoxy-D-glucose | cytosol | 4.2.1.46 | NOEMGP_04105 or NOEMGP_10775 | -
rxn01998_c0: dTDP-4-acetamido-4,6-dideoxy-D-glucose:2-oxoglutarate aminotransferase | H+ + 2-Oxoglutarate + CoA + dTDP-4-acetamido-4,6-dideoxy-D-glucose <=> L-Glutamate + Acetyl-CoA + dTDP-4-oxo-6-deoxy-D-glucose | cytosol | 2.6.1.33 | NOEMGP_04100 | -
rxn01999_c0: dTDP-4-amino-4,6-dideoxy-D-glucose:2-oxoglutarate aminotransferase | 2-Oxoglutarate + dTDP-4-amino-4,6-dideoxy-D-glucose <=> L-Glutamate + dTDP-4-oxo-6-deoxy-D-glucose | cytosol | 2.6.1.33 | NOEMGP_04100 | -
rxn03066_c0: dTDP-4-amino-4,6-dideoxy-D-galactose:2-oxoglutarate aminotransferase | 2-Oxoglutarate + dTDP-4-amino-4,6-dideoxy-D-galactose <=> L-Glutamate + dTDP-4-oxo-6-deoxy-D-glucose | cytosol | 2.6.1.33 | NOEMGP_04100 | -

Genes: NOEMGP_04110, NOEMGP_10780, NOEMGP_04105, NOEMGP_10775, NOEMGP_04100